Reactions with no subsystem in Rhodothermus marinus DSM 4252 (part 1 of 2)
Subsystem of KBase model GCF_000024845.1, a genome-scale metabolic model of Rhodothermus marinus DSM 4252. It holds 197 reactions and 175 genes.

1. FACOAL160(ISO), EC 6.2.1.3
   ATP + CoA + fa6 => PPi + AMP + fa6coa  (cytosol)
   Genes: RMAR_RS12220 and RMAR_RS08495 and RMAR_RS03140

2. isohexadecanoyl-1-acylglycerol-3-phosphate O-acyltransferase, EC 2.3.1.51
   fa6coa + 1-isohexadecanoyl-sn-glycerol 3-phosphate => CoA + H+ + 1,2-diisohexadecanoyl-sn-glycerol 3-phosphate  (cytosol)
   Genes: RMAR_RS02845 and RMAR_RS09210

3. isohexadecanoyl-phosphatidate cytidylyltransferase, EC 2.7.7.41
   CTP + 1,2-diisohexadecanoyl-sn-glycerol 3-phosphate <=> PPi + H+ + CDP-1,2-diisohexadecanoylglycerol  (cytosol)
   Genes: RMAR_RS04775 and RMAR_RS05905

4. isohexadecanoyl-CDPdiacylglycerol-serine O-phosphatidyltransferase, EC 2.7.8.8
   L-Serine + CDP-1,2-diisohexadecanoylglycerol => CMP + 2 H+ + Diisohexadecanoylphosphatidylserine  (cytosol)
   Genes: RMAR_RS09935

5. isohexadecanoyl-phosphatidylserine decarboxylase, EC 4.1.1.65
   2 H+ + Diisohexadecanoylphosphatidylserine <=> CO2 + Diisohexadecanoylphosphatidylethanolamine  (cytosol)
   Genes: RMAR_RS09940

6. isohexadecanoyl-CDPdiacylglycerol:sn-glycerol-3-phosphate 3-phosphatidyltransferase, EC 2.7.8.5
   Glycerol-3-phosphate + CDP-1,2-diisohexadecanoylglycerol <=> CMP + Diisohexadecanoylphosphatidylglycerophosphate  (cytosol)
   Genes: RMAR_RS10885 and RMAR_RS11845

7. isohexadecanoyl-glycerol-3-phosphate O-acyltransferase, EC 2.3.1.15
   Glycerol-3-phosphate + fa6coa => CoA + 1-isohexadecanoyl-sn-glycerol 3-phosphate  (cytosol)
   Genes: RMAR_RS14050 and RMAR_RS06325

8. 14-methyl-pentadecanoyl-ACP:[acyl-carrier-protein] transferase, EC 2.3.1.0
   CoA + 2 H+ + 14-methyl-pentadecanoyl-ACP <=> fa6coa + ACP  (cytosol)
   Genes: RMAR_RS14040

9. [Acyl-carrier-protein] acetyltransferase
   CoA + Myristoyl-ACP <=> Myristoyl-CoA + ACP  (cytosol)
   Genes: RMAR_RS14040

10. myristoyl-glycerol-3-phosphate O-acyltransferase, EC 2.3.1.15
   Glycerol-3-phosphate + Myristoyl-CoA => CoA + 1-tetradecanoyl-sn-glycerol 3-phosphate  (cytosol)
   Genes: RMAR_RS14050 and RMAR_RS06325

11. myristoyl-1-acylglycerol-3-phosphate O-acyltransferase, EC 2.3.1.51
   H+ + Myristoyl-CoA + 1-tetradecanoyl-sn-glycerol 3-phosphate => CoA + 1,2-ditetradecanoyl-sn-glycerol 3-phosphate  (cytosol)
   Genes: RMAR_RS02845 and RMAR_RS09210

12. stearyl-ACP:[acyl-carrier-protein] transferase, EC 2.3.1.3
   CoA + H+ + Octodecanoyl-ACP <=> strcoa + ACP  (cytosol)
   Genes: RMAR_RS14040

13. stearoyl-1-acylglycerol-3-phosphate O-acyltransferase, EC 2.3.1.51
   H+ + strcoa + 1-octadecanoyl-sn-glycerol 3-phosphate => CoA + 1,2-dioctadecanoyl-sn-glycerol 3-phosphate  (cytosol)
   Genes: RMAR_RS02845 and RMAR_RS09210

14. 13-methyl-tetra-decanoyl-ACP:[acyl-carrier-protein] transferase, EC 2.3.1.0
   CoA + 2 H+ + 13-methyl-tetra-decanoyl-ACP <=> fa3coa + ACP  (cytosol)
   Genes: RMAR_RS14040

15. isopentadecanoyl-glycerol-3-phosphate O-acyltransferase, EC 2.3.1.15
   Glycerol-3-phosphate + fa3coa => CoA + 1-isopentadecanoyl-sn-glycerol 3-phosphate  (cytosol)
   Genes: RMAR_RS14050 and RMAR_RS06325

16. isopentadecanoyl-1-acylglycerol-3-phosphate O-acyltransferase, EC 2.3.1.51
   fa3coa + 1-isopentadecanoyl-sn-glycerol 3-phosphate => CoA + H+ + 1,2-diisopentadecanoyl-sn-glycerol 3-phosphate  (cytosol)
   Genes: RMAR_RS02845 and RMAR_RS09210

17. isopentadecanoyl-phosphatidate cytidylyltransferase, EC 2.7.7.41
   CTP + 1,2-diisopentadecanoyl-sn-glycerol 3-phosphate <=> PPi + H+ + CDP-1,2-diisopentadecanoylglycerol  (cytosol)
   Genes: RMAR_RS04775 and RMAR_RS05905

18. isopentadecanoyl-CDPdiacylglycerol:sn-glycerol-3-phosphate 3-phosphatidyltransferase, EC 2.7.8.5
   Glycerol-3-phosphate + CDP-1,2-diisopentadecanoylglycerol <=> CMP + Diisopentadecanoylphosphatidylglycerophosphate  (cytosol)
   Genes: RMAR_RS10885 and RMAR_RS11845

19. isopentadecanoyl-CDPdiacylglycerol-serine O-phosphatidyltransferase, EC 2.7.8.8
   L-Serine + CDP-1,2-diisopentadecanoylglycerol => CMP + 2 H+ + Diisopentadecanoylphosphatidylserine  (cytosol)
   Genes: RMAR_RS09935

20. isopentadecanoyl-phosphatidylserine decarboxylase, EC 4.1.1.65
   2 H+ + Diisopentadecanoylphosphatidylserine <=> CO2 + Diisopentadecanoylphosphatidylethanolamine  (cytosol)
   Genes: RMAR_RS09940

21. 2-methylbutanoyl-CoA:[acyl-carrier-protein] transferase, EC 2.3.1.0
   2-Methylbutyryl-CoA + ACP <=> CoA + H+ + 2-methylbutyryl-ACP  (cytosol)
   Genes: RMAR_RS14040

22. 4-methyl-3-oxo-hexanoyl-ACP:malonyl-[acyl-carrier-protein] C-acyltransferase (decarboxylating), EC 2.3.1.0
   Malonyl-acyl-carrierprotein- + 2-methylbutyryl-ACP => CO2 + ACP + 4-methyl-3-oxo-hexanoyl-ACP  (cytosol)
   Genes: RMAR_RS12230 and RMAR_RS14045 and RMAR_RS12735 and RMAR_RS13465

23. 2-methylpropionyl-CoA:[acyl-carrier-protein] transferase, EC 2.3.1.0
   Isobutyryl-CoA + ACP <=> CoA + H+ + isobutyryl-ACP  (cytosol)
   Genes: RMAR_RS14040

24. 2-methylpropionyl-ACP:malonyl-[acyl-carrier-protein] C-acyltransferase (decarboxylating), EC 2.3.1.0
   Malonyl-acyl-carrierprotein- + isobutyryl-ACP => CO2 + ACP + 4-methyl-3-oxo-pentanoyl-ACP  (cytosol)
   Genes: RMAR_RS12735 and RMAR_RS12230 and RMAR_RS13465 and RMAR_RS14045

25. 14-methyl-hexa-decanoyl-ACP:[acyl-carrier-protein] transferase, EC 2.3.1.0
   CoA + 2 H+ + 14-methyl-hexa-decanoyl-ACP <=> fa12coa + ACP  (cytosol)
   Genes: RMAR_RS14040

26. anteisoheptadecanoyl-1-acylglycerol-3-phosphate O-acyltransferase, EC 2.3.1.51
   fa12coa + 1-anteisoheptadecanoyl-sn-glycerol 3-phosphate => CoA + H+ + 1,2-dianteisoheptadecanoyl-sn-glycerol 3-phosphate  (cytosol)
   Genes: RMAR_RS02845 and RMAR_RS09210

27. anteisoheptadecanoyl-phosphatidate cytidylyltransferase, EC 2.7.7.41
   CTP + 1,2-dianteisoheptadecanoyl-sn-glycerol 3-phosphate <=> PPi + H+ + CDP-1,2-dianteisoheptadecanoylglycerol  (cytosol)
   Genes: RMAR_RS04775 and RMAR_RS05905

28. anteisoheptadecanoyl-CDPdiacylglycerol-serine O-phosphatidyltransferase, EC 2.7.8.8
   L-Serine + CDP-1,2-dianteisoheptadecanoylglycerol => CMP + 2 H+ + Dianteisoheptadecanoylphosphatidylserine  (cytosol)
   Genes: RMAR_RS09935

29. anteisoheptadecanoyl-phosphatidylserine decarboxylase, EC 4.1.1.65
   2 H+ + Dianteisoheptadecanoylphosphatidylserine <=> CO2 + Dianteisoheptadecanoylphosphatidylethanolamine  (cytosol)
   Genes: RMAR_RS09940

30. GramNegativeBiomass auto biomass
   35.5403 H2O + 40.1102 ATP + 0.00309647 NAD + 0.00309647 NADP + 0.00309647 CoA + 0.00309647 FAD + 0.00309647 Pyridoxal phosphate + 0.00309647 S-Adenosyl-L-methionine + 0.219088 L-Glutamate + 0.00309647 Heme + 0.00309647 Mn2+ + 0.50987 Glycine + 0.00309647 Zn2+ + 0.427934 L-Alanine + 0.135407 GTP + 0.285438 L-Lysine + 0.200831 L-Aspartate + 0.00309647 GSH + 0.00309647 Sulfate + 0.246697 L-Arginine + 0.0841036 CTP + 0.219088 L-Glutamine + 0.179456 L-Serine + 0.00309647 TPP + 0.00309647 Cu2+ + 0.127801 L-Methionine + 0.0908319 UTP + 0.00309647 Ca2+ + 0.0472019 L-Tryptophan + 0.154519 L-Phenylalanine + 0.120677 L-Tyrosine + 0.0761465 L-Cysteine + 0.00309647 Tetrahydrofolate + 0.00309647 Cl- + 0.375389 L-Leucine + 0.0114371 dATP + 0.00309647 Putrescine + 0.0792636 L-Histidine + 0.184355 L-Proline + 0.200831 L-Asparagine + 0.00309647 Co2+ + 0.352233 L-Valine + 0.211073 L-Threonine + 0.00309647 Calomide + 0.00309647 10-Formyltetrahydrofolate + 0.00309647 K+ + 0.00309647 Riboflavin + 0.0205995 dGTP + 0.00309647 Mg + 0.00309647 Spermidine + 0.241799 L-Isoleucine + 0.00309647 5-Methyltetrahydrofolate + 0.0205995 dCTP + 0.0114371 TTP + 0.00309647 Siroheme + 0.0250106 Bactoprenyl diphosphate + 0.00309647 Fe2+ + 0.00309647 fe3 + 0.00309647 ACP + 0.00309647 2-Demethylmenaquinone 8 + 0.0250106 core oligosaccharide lipid A + 0.00309647 Menaquinone 8 + 0.010648 phosphatidylethanolamine dioctadecanoyl + 0.010648 Phosphatidylglycerol dioctadecanoyl + 0.00309647 Ubiquinone-8 + 0.0250106 Peptidoglycan polymer (n subunits) + 0.010648 Diisoheptadecanoylphosphatidylethanolamine + 0.010648 Dianteisoheptadecanoylphosphatidylethanolamine + 0.010648 Diisoheptadecanoylphosphatidylglycerol + 0.010648 Dianteisoheptadecanoylphosphatidylglycerol + 0.010648 Stearoylcardiolipin (B. subtilis) + 0.010648 Isoheptadecanoylcardiolipin (B. subtilis) + 0.010648 Anteisoheptadecanoylcardiolipin (B. subtilis) + Protein biosynthesis + DNA replication + RNA transcription => 40 ADP + 39.9969 Phosphate + 0.484591 PPi + 40 H+ + 0.00309647 Dimethylbenzimidazole + 0.00309647 Cobinamide + Biomass + 0.00309647 apo-ACP + 0.0250106 Peptidoglycan polymer (n-1 subunits)  (cytosol)

31. Peptidoglycan subunit synthesis
   Undecaprenyl-diphospho-N-acetylmuramoyl--N-acetylglucosamine-L-ala-D-glu-meso-2-6-diaminopimeloyl-D-ala-D-ala + Peptidoglycan polymer (n-1 subunits) <=> Bactoprenyl diphosphate + Peptidoglycan polymer (n subunits)  (cytosol)
   Genes: RMAR_RS01385

32. anteisoheptadecanoyl-CDPdiacylglycerol:sn-glycerol-3-phosphate 3-phosphatidyltransferase, EC 2.7.8.5
   Glycerol-3-phosphate + CDP-1,2-dianteisoheptadecanoylglycerol <=> CMP + Dianteisoheptadecanoylphosphatidylglycerophosphate  (cytosol)
   Genes: RMAR_RS10885 and RMAR_RS11845

33. anteisoheptadecanoyl-Phosphatidylglycerophosphate phosphohydrolase, EC 3.1.3.27
   H2O + Dianteisoheptadecanoylphosphatidylglycerophosphate => Phosphate + H+ + Dianteisoheptadecanoylphosphatidylglycerol  (cytosol)

34. anteisoheptadecanoyl-cardiolipin synthase
   2 Dianteisoheptadecanoylphosphatidylglycerol => Glycerol + Anteisoheptadecanoylcardiolipin (B. subtilis)  (cytosol)

35. anteisoheptadecanoyl-glycerol-3-phosphate O-acyltransferase, EC 2.3.1.15
   Glycerol-3-phosphate + fa12coa => CoA + 1-anteisoheptadecanoyl-sn-glycerol 3-phosphate  (cytosol)
   Genes: RMAR_RS14050 and RMAR_RS06325

36. 12-methyl-tetra-decanoyl-ACP:[acyl-carrier-protein] transferase, EC 2.3.1.0
   CoA + 2 H+ + 12-methyl-tetra-decanoyl-ACP <=> fa4coa + ACP  (cytosol)
   Genes: RMAR_RS14040

37. anteisopentadecanoyl-glycerol-3-phosphate O-acyltransferase, EC 2.3.1.15
   Glycerol-3-phosphate + fa4coa => CoA + 1-anteisopentadecanoyl-sn-glycerol 3-phosphate  (cytosol)
   Genes: RMAR_RS14050 and RMAR_RS06325

38. anteisopentadecanoyl-1-acylglycerol-3-phosphate O-acyltransferase, EC 2.3.1.51
   fa4coa + 1-anteisopentadecanoyl-sn-glycerol 3-phosphate => CoA + H+ + 1,2-dianteisopentadecanoyl-sn-glycerol 3-phosphate  (cytosol)
   Genes: RMAR_RS02845 and RMAR_RS09210

39. anteisopentadecanoyl-phosphatidate cytidylyltransferase, EC 2.7.7.41
   CTP + 1,2-dianteisopentadecanoyl-sn-glycerol 3-phosphate <=> PPi + H+ + CDP-1,2-dianteisopentadecanoylglycerol  (cytosol)
   Genes: RMAR_RS04775 and RMAR_RS05905

40. anteisopentadecanoyl-CDPdiacylglycerol-serine O-phosphatidyltransferase, EC 2.7.8.8
   L-Serine + CDP-1,2-dianteisopentadecanoylglycerol => CMP + 2 H+ + Dianteisopentadecanoylphosphatidylserine  (cytosol)
   Genes: RMAR_RS09935

41. anteisopentadecanoyl-phosphatidylserine decarboxylase, EC 4.1.1.65
   2 H+ + Dianteisopentadecanoylphosphatidylserine <=> CO2 + Dianteisopentadecanoylphosphatidylethanolamine  (cytosol)
   Genes: RMAR_RS09940

42. anteisopentadecanoyl-CDPdiacylglycerol:sn-glycerol-3-phosphate 3-phosphatidyltransferase, EC 2.7.8.5
   Glycerol-3-phosphate + CDP-1,2-dianteisopentadecanoylglycerol <=> CMP + Dianteisopentadecanoylphosphatidylglycerophosphate  (cytosol)
   Genes: RMAR_RS10885 and RMAR_RS11845

43. 12-methyl-tridecanoyl-ACP:[acyl-carrier-protein] transferase, EC 2.3.1.0
   CoA + 2 H+ + 12-methyl-tridecanoyl-ACP <=> fa1coa + ACP  (cytosol)
   Genes: RMAR_RS14040

44. isotetradecanoyl-1-acylglycerol-3-phosphate O-acyltransferase, EC 2.3.1.51
   fa1coa + 1-isotetradecanoyl-sn-glycerol 3-phosphate => CoA + H+ + 1,2-diisotetradecanoyl-sn-glycerol 3-phosphate  (cytosol)
   Genes: RMAR_RS02845 and RMAR_RS09210

45. isotetradecanoyl-phosphatidate cytidylyltransferase, EC 2.7.7.41
   CTP + 1,2-diisotetradecanoyl-sn-glycerol 3-phosphate <=> PPi + H+ + CDP-1,2-diisotetradecanoylglycerol  (cytosol)
   Genes: RMAR_RS04775 and RMAR_RS05905

46. isotetradecanoyl-CDPdiacylglycerol-serine O-phosphatidyltransferase, EC 2.7.8.8
   L-Serine + CDP-1,2-diisotetradecanoylglycerol => CMP + 2 H+ + Diisotetradecanoylphosphatidylserine  (cytosol)
   Genes: RMAR_RS09935

47. isotetradecanoyl-phosphatidylserine decarboxylase, EC 4.1.1.65
   2 H+ + Diisotetradecanoylphosphatidylserine <=> CO2 + Diisotetradecanoylphosphatidylethanolamine  (cytosol)
   Genes: RMAR_RS09940

48. isotetradecanoyl-CDPdiacylglycerol:sn-glycerol-3-phosphate 3-phosphatidyltransferase, EC 2.7.8.5
   Glycerol-3-phosphate + CDP-1,2-diisotetradecanoylglycerol <=> CMP + Diisotetradecanoylphosphatidylglycerophosphate  (cytosol)
   Genes: RMAR_RS10885 and RMAR_RS11845

49. isotetradecanoyl-glycerol-3-phosphate O-acyltransferase, EC 2.3.1.15
   Glycerol-3-phosphate + fa1coa => CoA + 1-isotetradecanoyl-sn-glycerol 3-phosphate  (cytosol)
   Genes: RMAR_RS14050 and RMAR_RS06325

50. 15-methyl-hexa-decanoyl-ACP:[acyl-carrier-protein] transferase, EC 2.3.1.0
   CoA + 2 H+ + 15-methyl-hexa-decanoyl-ACP <=> fa11coa + ACP  (cytosol)
   Genes: RMAR_RS14040

51. isoheptadecanoyl-glycerol-3-phosphate O-acyltransferase, EC 2.3.1.15
   Glycerol-3-phosphate + fa11coa => CoA + 1-isoheptadecanoyl-sn-glycerol 3-phosphate  (cytosol)
   Genes: RMAR_RS14050 and RMAR_RS06325

52. isoheptadecanoyl-1-acylglycerol-3-phosphate O-acyltransferase, EC 2.3.1.51
   fa11coa + 1-isoheptadecanoyl-sn-glycerol 3-phosphate => CoA + H+ + 1,2-diisoheptadecanoyl-sn-glycerol 3-phosphate  (cytosol)
   Genes: RMAR_RS02845 and RMAR_RS09210

53. isoheptadecanoyl-phosphatidate cytidylyltransferase, EC 2.7.7.41
   CTP + 1,2-diisoheptadecanoyl-sn-glycerol 3-phosphate <=> PPi + H+ + CDP-1,2-diisoheptadecanoylglycerol  (cytosol)
   Genes: RMAR_RS04775 and RMAR_RS05905

54. isoheptadecanoyl-CDPdiacylglycerol-serine O-phosphatidyltransferase, EC 2.7.8.8
   L-Serine + CDP-1,2-diisoheptadecanoylglycerol => CMP + 2 H+ + Diisoheptadecanoylphosphatidylserine  (cytosol)
   Genes: RMAR_RS09935

55. isoheptadecanoyl-phosphatidylserine decarboxylase, EC 4.1.1.65
   2 H+ + Diisoheptadecanoylphosphatidylserine <=> CO2 + Diisoheptadecanoylphosphatidylethanolamine  (cytosol)
   Genes: RMAR_RS09940

56. isoheptadecanoyl-CDPdiacylglycerol:sn-glycerol-3-phosphate 3-phosphatidyltransferase, EC 2.7.8.5
   Glycerol-3-phosphate + CDP-1,2-diisoheptadecanoylglycerol <=> CMP + Diisoheptadecanoylphosphatidylglycerophosphate  (cytosol)
   Genes: RMAR_RS10885 and RMAR_RS11845

57. isoheptadecanoyl-Phosphatidylglycerophosphate phosphohydrolase, EC 3.1.3.27
   H2O + Diisoheptadecanoylphosphatidylglycerophosphate => Phosphate + H+ + Diisoheptadecanoylphosphatidylglycerol  (cytosol)

58. isoheptadecanoyl-cardiolipin synthase
   2 Diisoheptadecanoylphosphatidylglycerol => Glycerol + Isoheptadecanoylcardiolipin (B. subtilis)  (cytosol)

59. 3-methylbutanoyl-CoA:[acyl-carrier-protein] transferase, EC 2.3.1.0
   Isovaleryl-CoA + ACP <=> CoA + H+ + isovaleryl-ACP  (cytosol)
   Genes: RMAR_RS14040

60. 3-methylbutanoyl-ACP:malonyl-[acyl-carrier-protein] C-acyltransferase (decarboxylating), EC 2.3.1.0
   Malonyl-acyl-carrierprotein- + isovaleryl-ACP => CO2 + ACP + 5-methyl-3-oxo-hexanoyl-ACP  (cytosol)
   Genes: RMAR_RS12735 and RMAR_RS14045 and RMAR_RS13465 and RMAR_RS12230

61. [Acyl-carrier-protein] acetyltransferase
   Lauroyl-CoA + ACP => CoA + Dodecanoyl-ACP  (cytosol)

62. 5-methyl-3-oxo-hexanoyl-ACP:NADP+ oxidoreductase, EC 1.1.1.0
   NADPH + H+ + 5-methyl-3-oxo-hexanoyl-ACP <=> NADP + 5-methyl-3-hydroxy-hexanoyl-ACP  (cytosol)
   Genes: RMAR_RS10140 and RMAR_RS04075 and RMAR_RS10650 and RMAR_RS13065 and RMAR_RS12235 and RMAR_RS14035

63. 5-methyl-3-hydroxy-hexanoyl-ACP hydro-lyase, EC 4.2.1.0
   5-methyl-3-hydroxy-hexanoyl-ACP => H2O + 5-methyl-trans-hex-2-enoyl-ACP  (cytosol)

64. 5-methyl-trans-hex-2-enoyl-ACP:NAD+ oxidoreductase (A-specific), EC 1.3.1.0
   NADH + H+ + 5-methyl-trans-hex-2-enoyl-ACP => NAD + 5-methyl-hexanoyl-ACP  (cytosol)
   Genes: RMAR_RS01950

65. 5-methyl-hexanoyl-ACP:malonyl-[acyl-carrier-protein] C-acyltransferase (decarboxylating), EC 2.3.1.0
   Malonyl-acyl-carrierprotein- + 5-methyl-hexanoyl-ACP => CO2 + ACP + 7-methyl-3-oxo-octanoyl-ACP  (cytosol)
   Genes: RMAR_RS12230 and RMAR_RS14045 and RMAR_RS12735 and RMAR_RS13465

66. 7-methyl-3-oxo-octanoyl-ACP:NADP+ oxidoreductase, EC 1.1.1.0
   NADPH + H+ + 7-methyl-3-oxo-octanoyl-ACP <=> NADP + 7-methyl-3-hydroxy-octanoyl-ACP  (cytosol)
   Genes: RMAR_RS10140 and RMAR_RS04075 and RMAR_RS10650 and RMAR_RS13065 and RMAR_RS12235 and RMAR_RS14035

67. 7-methyl-3-hydroxy-octanoyl-ACP hydro-lyase, EC 4.2.1.0
   7-methyl-3-hydroxy-octanoyl-ACP => H2O + 7-methyl-trans-oct-2-enoyl-ACP  (cytosol)

68. 7-methyl-trans-oct-2-enoyl-ACP:NAD+ oxidoreductase (A-specific), EC 1.3.1.0
   NADH + H+ + 7-methyl-trans-oct-2-enoyl-ACP => NAD + 7-methyl-octanoyl-ACP  (cytosol)
   Genes: RMAR_RS01950

69. 7-methyl-octanoyl-ACP:malonyl-[acyl-carrier-protein] C-acyltransferase (decarboxylating), EC 2.3.1.0
   Malonyl-acyl-carrierprotein- + 7-methyl-octanoyl-ACP => CO2 + ACP + 9-methyl-3-oxo-decanoyl-ACP  (cytosol)
   Genes: RMAR_RS12230 and RMAR_RS14045 and RMAR_RS12735 and RMAR_RS13465

70. 9-methyl-3-oxo-decanoyl-ACP:NADP+ oxidoreductase, EC 1.1.1.0
   NADPH + H+ + 9-methyl-3-oxo-decanoyl-ACP <=> NADP + 9-methyl-3-hydroxy-decanoyl-ACP  (cytosol)
   Genes: RMAR_RS10140 and RMAR_RS04075 and RMAR_RS10650 and RMAR_RS13065 and RMAR_RS12235 and RMAR_RS14035

71. 9-methyl-3-hydroxy-decanoyl-ACP hydro-lyase, EC 4.2.1.0
   9-methyl-3-hydroxy-decanoyl-ACP => H2O + 9-methyl-trans-dec-2-enoyl-ACP  (cytosol)

72. 9-methyl-trans-dec-2-enoyl-ACP:NAD+ oxidoreductase (A-specific), EC 1.3.1.0
   NADH + H+ + 9-methyl-trans-dec-2-enoyl-ACP => NAD + 9-methyl-decanoyl-ACP  (cytosol)
   Genes: RMAR_RS01950

73. 9-methyl-decanoyl-ACP:malonyl-[acyl-carrier-protein] C-acyltransferase (decarboxylating), EC 2.3.1.0
   Malonyl-acyl-carrierprotein- + 9-methyl-decanoyl-ACP => CO2 + ACP + 11-methyl-3-oxo-dodecanoyl-ACP  (cytosol)
   Genes: RMAR_RS12230 and RMAR_RS14045 and RMAR_RS12735 and RMAR_RS13465

74. 11-methyl-3-oxo-dodecanoyl-ACP:NADP+ oxidoreductase, EC 1.1.1.0
   NADPH + H+ + 11-methyl-3-oxo-dodecanoyl-ACP <=> NADP + 11-methyl-3-hydroxy-dodecanoyl-ACP  (cytosol)
   Genes: RMAR_RS10140 and RMAR_RS04075 and RMAR_RS10650 and RMAR_RS13065 and RMAR_RS12235 and RMAR_RS14035

75. 11-methyl-3-hydroxy-dodecanoyl-ACP hydro-lyase, EC 4.2.1.0
   11-methyl-3-hydroxy-dodecanoyl-ACP => H2O + 11-methyl-trans-dodec-2-enoyl-ACP  (cytosol)

76. 11-methyl-trans-dodec-2-enoyl-ACP:NAD+ oxidoreductase (A-specific), EC 1.3.1.0
   NADH + H+ + 11-methyl-trans-dodec-2-enoyl-ACP => NAD + 11-methyl-dodecanoyl-ACP  (cytosol)
   Genes: RMAR_RS01950

77. 11-methyl-dodecanoyl-ACP:malonyl-[acyl-carrier-protein] C-acyltransferase (decarboxylating), EC 2.3.1.0
   Malonyl-acyl-carrierprotein- + 11-methyl-dodecanoyl-ACP => CO2 + ACP + 13-methyl-3-oxo-tetra-decanoyl-ACP  (cytosol)
   Genes: RMAR_RS12230 and RMAR_RS14045 and RMAR_RS12735 and RMAR_RS13465

78. 13-methyl-3-oxo-tetra-decanoyl-ACP:NADP+ oxidoreductase, EC 1.1.1.0
   NADPH + H+ + 13-methyl-3-oxo-tetra-decanoyl-ACP <=> NADP + 13-methyl-3-hydroxy-tetra-decanoyl-ACP  (cytosol)
   Genes: RMAR_RS10140 and RMAR_RS04075 and RMAR_RS10650 and RMAR_RS13065 and RMAR_RS12235 and RMAR_RS14035

79. 13-methyl-3-hydroxy-tetra-decanoyl-ACP hydro-lyase, EC 4.2.1.0
   13-methyl-3-hydroxy-tetra-decanoyl-ACP => H2O + 13-methyl-trans-tetra-dec-2-enoyl-ACP  (cytosol)

80. 13-methyl-trans-tetra-dec-2-enoyl-ACP:NAD+ oxidoreductase (A-specific), EC 1.3.1.0
   NADH + H+ + 13-methyl-trans-tetra-dec-2-enoyl-ACP => NAD + 13-methyl-tetra-decanoyl-ACP  (cytosol)
   Genes: RMAR_RS01950

81. 13-methyl-tetra-decanoyl-ACP:malonyl-[acyl-carrier-protein] C-acyltransferase (decarboxylating), EC 2.3.1.0
   Malonyl-acyl-carrierprotein- + 13-methyl-tetra-decanoyl-ACP => CO2 + ACP + 15-methyl-3-oxo-hexa-decanoyl-ACP  (cytosol)
   Genes: RMAR_RS12230 and RMAR_RS14045 and RMAR_RS12735 and RMAR_RS13465

82. 15-methyl-3-oxo-hexa-decanoyl-ACP:NADP+ oxidoreductase, EC 1.1.1.0
   NADPH + H+ + 15-methyl-3-oxo-hexa-decanoyl-ACP <=> NADP + 15-methyl-3-hydroxy-hexa-decanoyl-ACP  (cytosol)
   Genes: RMAR_RS10140 and RMAR_RS04075 and RMAR_RS10650 and RMAR_RS13065 and RMAR_RS12235 and RMAR_RS14035

83. 15-methyl-3-hydroxy-hexa-decanoyl-ACP hydro-lyase, EC 4.2.1.0
   15-methyl-3-hydroxy-hexa-decanoyl-ACP => H2O + 15-methyl-trans-hexa-dec-2-enoyl-ACP  (cytosol)

84. 15-methyl-trans-hexa-dec-2-enoyl-ACP:NAD+ oxidoreductase (A-specific), EC 1.3.1.0
   NADH + H+ + 15-methyl-trans-hexa-dec-2-enoyl-ACP => NAD + 15-methyl-hexa-decanoyl-ACP  (cytosol)
   Genes: RMAR_RS01950

85. 4-methyl-3-oxo-pentanoyl-ACP:NADP+ oxidoreductase, EC 1.1.1.0
   NADPH + H+ + 4-methyl-3-oxo-pentanoyl-ACP <=> NADP + 4-methyl-3-hydroxy-pentanoyl-ACP  (cytosol)
   Genes: RMAR_RS10140 and RMAR_RS04075 and RMAR_RS10650 and RMAR_RS13065 and RMAR_RS12235 and RMAR_RS14035

86. 4-methyl-3-oxo-hexanoyl-ACP:NADP+ oxidoreductase, EC 1.1.1.0
   NADPH + H+ + 4-methyl-3-oxo-hexanoyl-ACP <=> NADP + 4-methyl-3-hydroxy-hexanoyl-ACP  (cytosol)
   Genes: RMAR_RS10140 and RMAR_RS04075 and RMAR_RS10650 and RMAR_RS13065 and RMAR_RS12235 and RMAR_RS14035

87. 4-methyl-3-hydroxy-hexanoyl-ACP hydro-lyase, EC 4.2.1.0
   4-methyl-3-hydroxy-hexanoyl-ACP => H2O + 4-methyl-trans-hex-2-enoyl-ACP  (cytosol)

88. 4-methyl-trans-hex-2-enoyl-ACP:NAD+ oxidoreductase (A-specific), EC 1.3.1.0
   NADH + H+ + 4-methyl-trans-hex-2-enoyl-ACP => NAD + 4-methyl-hexanoyl-ACP  (cytosol)
   Genes: RMAR_RS01950

89. 4-methyl-hexanoyl-ACP:malonyl-[acyl-carrier-protein] C-acyltransferase (decarboxylating), EC 2.3.1.0
   Malonyl-acyl-carrierprotein- + 4-methyl-hexanoyl-ACP => CO2 + ACP + 6-methyl-3-oxo-octanoyl-ACP  (cytosol)
   Genes: RMAR_RS12230 and RMAR_RS14045 and RMAR_RS12735 and RMAR_RS13465

90. 6-methyl-3-oxo-octanoyl-ACP:NADP+ oxidoreductase, EC 1.1.1.0
   NADPH + H+ + 6-methyl-3-oxo-octanoyl-ACP <=> NADP + 6-methyl-3-hydroxy-octanoyl-ACP  (cytosol)
   Genes: RMAR_RS10140 and RMAR_RS04075 and RMAR_RS10650 and RMAR_RS13065 and RMAR_RS12235 and RMAR_RS14035